Pathway: Metabolic pathways - Rickettsia parkeri (part 2 of 3)
KEGG pathway rpp01100
Organism: Rickettsia parkeri (Prokaryotes > Bacteria > Alphaproteobacteria > Rickettsia)
Projected from a reference pathway through KEGG orthologs, so not all of it need apply to this organism.

## Lysine biosynthesis, succinyl-DAP pathway, aspartate => lysine (module M00016, partly present)
5) 2,3,4,5-Tetrahydrodipicolinate <=> N-Succinyl-2-L-amino-6-oxoheptanedioate. Succinyl-CoA + 2,3,4,5-Tetrahydrodipicolinate + H2O <=> CoA + N-Succinyl-2-L-amino-6-oxoheptanedioate (R04365, EC 2.3.1.117). Catalysed by 2,3,4,5-tetrahydropyridine-2,6-dicarboxylate N-succinyltransferase: dapD (MC1_01375).
6) N-Succinyl-2-L-amino-6-oxoheptanedioate <=> N-Succinyl-LL-2,6-diaminoheptanedioate. Reaction R04475. No gene is listed for this step.
7) N-Succinyl-LL-2,6-diaminoheptanedioate <=> LL-2,6-Diaminoheptanedioate. N-Succinyl-LL-2,6-diaminoheptanedioate + H2O <=> Succinate + LL-2,6-Diaminoheptanedioate (R02734, EC 3.5.1.18). Catalysed by succinyl-diaminopimelate desuccinylase: MC1_07455.
8) LL-2,6-Diaminoheptanedioate <=> meso-2,6-Diaminoheptanedioate (R02735, EC 5.1.1.7). Catalysed by diaminopimelate epimerase: dapF (MC1_03270).
9) meso-2,6-Diaminoheptanedioate <=> L-Lysine. Reaction R00451. No gene is listed for this step.

## Pimeloyl-ACP biosynthesis, BioC-BioH pathway, malonyl-ACP => pimeloyl-ACP (module M00572, partly present)
1) Malonyl-[acyl-carrier protein] <=> Malonyl-[acp] methyl ester. Reaction R09543. No gene is listed for this step.
2) Malonyl-[acp] methyl ester <=> 3-Ketoglutaryl-[acp] methyl ester. Malonyl-[acp] methyl ester + Malonyl-[acyl-carrier protein] <=> 3-Ketoglutaryl-[acp] methyl ester + CO2 + Acyl-carrier protein (R10115, EC 2.3.1.179). Catalysed by 3-oxoacyl-[acyl-carrier-protein] synthase II: MC1_06570.
3) 3-Ketoglutaryl-[acp] methyl ester <=> 3-Hydroxyglutaryl-[acp] methyl ester. 3-Ketoglutaryl-[acp] methyl ester + NADPH + H+ <=> 3-Hydroxyglutaryl-[acp] methyl ester + NADP+ (R10116, EC 1.1.1.100). Catalysed by 3-oxoacyl-[acyl-carrier protein] reductase: fabG.
4) 3-Hydroxyglutaryl-[acp] methyl ester <=> Enoylglutaryl-[acp] methyl ester. 3-Hydroxyglutaryl-[acp] methyl ester <=> Enoylglutaryl-[acp] methyl ester + H2O (R10117, EC 4.2.1.59). Catalysed by 3-hydroxyacyl-[acyl-carrier-protein] dehydratase: fabZ.
5) Enoylglutaryl-[acp] methyl ester <=> Glutaryl-[acp] methyl ester. Enoylglutaryl-[acp] methyl ester + NADPH + H+ <=> Glutaryl-[acp] methyl ester + NADP+ (R10118, EC 1.3.1.10). Catalysed by enoyl-[acyl-carrier protein] reductase I: MC1_02790.
6) Glutaryl-[acp] methyl ester <=> 3-Ketopimeloyl-[acp] methyl ester. Glutaryl-[acp] methyl ester + Malonyl-[acyl-carrier protein] <=> 3-Ketopimeloyl-[acp] methyl ester + CO2 + Acyl-carrier protein (R10119, EC 2.3.1.179). Catalysed by 3-oxoacyl-[acyl-carrier-protein] synthase II: MC1_06570.
7) 3-Ketopimeloyl-[acp] methyl ester <=> 3-Hydroxypimeloyl-[acp] methyl ester. 3-Ketopimeloyl-[acp] methyl ester + NADPH + H+ <=> 3-Hydroxypimeloyl-[acp] methyl ester + NADP+ (R10120, EC 1.1.1.100). Catalysed by 3-oxoacyl-[acyl-carrier protein] reductase: fabG.
8) 3-Hydroxypimeloyl-[acp] methyl ester <=> Enoylpimeloyl-[acp] methyl ester. 3-Hydroxypimeloyl-[acp] methyl ester <=> Enoylpimeloyl-[acp] methyl ester + H2O (R10121, EC 4.2.1.59). Catalysed by 3-hydroxyacyl-[acyl-carrier-protein] dehydratase: fabZ.
9) Enoylpimeloyl-[acp] methyl ester <=> Pimeloyl-[acyl-carrier protein] methyl ester. Enoylpimeloyl-[acp] methyl ester + NADPH + H+ <=> Pimeloyl-[acyl-carrier protein] methyl ester + NADP+ (R10122, EC 1.3.1.10). Catalysed by enoyl-[acyl-carrier protein] reductase I: MC1_02790.
10) Pimeloyl-[acyl-carrier protein] methyl ester <=> Pimeloyl-[acyl-carrier protein]. Reaction R09725. No gene is listed for this step.

## Tetrahydrofolate biosynthesis, GTP => THF (module M00126, partly present)
1) GTP <=> Formamidopyrimidine nucleoside triphosphate. Reaction R00428 (folE), as in step 1 of module M00988.
2) Formamidopyrimidine nucleoside triphosphate <=> 2,5-Diaminopyrimidine nucleoside triphosphate. Reaction R05046 (folE), as in step 2 of module M00988.
3) 2,5-Diaminopyrimidine nucleoside triphosphate <=> 2,5-Diamino-6-(5'-triphosphoryl-3',4'-trihydroxy-2'-oxopentyl)-amino-4-oxopyrimidine. Reaction R05048 (folE), as in step 3 of module M00988.
4) 2,5-Diamino-6-(5'-triphosphoryl-3',4'-trihydroxy-2'-oxopentyl)-amino-4-oxopyrimidine <=> 7,8-Dihydroneopterin 3'-triphosphate. Reaction R04639 (folE), as in step 4 of module M00988.
5) 7,8-Dihydroneopterin 3'-triphosphate <=> Dihydroneopterin phosphate. Reaction R04638. No gene is listed for this step.
6) Dihydroneopterin phosphate <=> 7,8-Dihydroneopterin. Reaction R04621. No gene is listed for this step.
7) 7,8-Dihydroneopterin <=> 6-(Hydroxymethyl)-7,8-dihydropterin. Reaction R03504. No gene is listed for this step.
8) 6-(Hydroxymethyl)-7,8-dihydropterin <=> 6-Hydroxymethyl-7,8-dihydropterin diphosphate. Reaction R03503. No gene is listed for this step.
9) From the product of step 7: 6-(Hydroxymethyl)-7,8-dihydropterin <=> Dihydropteroate. Reaction R03066. No gene is listed for this step.
10) From the product of step 8: 6-Hydroxymethyl-7,8-dihydropterin diphosphate <=> Dihydropteroate. Reaction R03067. No gene is listed for this step.
11) Dihydropteroate <=> Dihydrofolate. ATP + Dihydropteroate + L-Glutamate <=> ADP + Orthophosphate + Dihydrofolate (R02237, EC 6.3.2.12, 6.3.2.17). Catalysed by dihydrofolate synthase / folylpolyglutamate synthase: MC1_03810.
12) Dihydrofolate <=> Tetrahydrofolate. Tetrahydrofolate + NAD+ <=> Dihydrofolate + NADH + H+ (R00936, EC 1.5.1.3). Catalysed by dihydrofolate reductase: MC1_00240. Alternatively: Tetrahydrofolate + NADP+ <=> Dihydrofolate + NADPH + H+ (R00939, EC 1.5.1.3). Catalysed by dihydrofolate reductase: MC1_00240.

## Ubiquinone biosynthesis, prokaryotes, chorismate (+ polyprenyl-PP) => ubiquinol (module M00117, partly present)
1) Chorismate <=> 4-Hydroxybenzoate. Reaction R01302. No gene is listed for this step.
2) 4-Hydroxybenzoate + all-trans-Polyprenyl diphosphate <=> 4-Hydroxy-3-polyprenylbenzoate. all-trans-Polyprenyl diphosphate + 4-Hydroxybenzoate <=> 4-Hydroxy-3-polyprenylbenzoate + Diphosphate (R05000, EC 2.5.1.39). Catalysed by 4-hydroxybenzoate polyprenyltransferase: ubiA (MC1_05880).
3) 4-Hydroxy-3-polyprenylbenzoate <=> 2-Polyprenylphenol. 2-Polyprenylphenol + CO2 <=> 4-Hydroxy-3-polyprenylbenzoate (R04985, EC 4.1.1.98). Catalysed by 4-hydroxy-3-polyprenylbenzoate decarboxylase: MC1_07030; flavin prenyltransferase: MC1_04505.
4) 2-Polyprenylphenol <=> 2-Polyprenyl-6-hydroxyphenol. Reaction R08768. No gene is listed for this step.
5) 2-Polyprenyl-6-hydroxyphenol <=> 2-Polyprenyl-6-methoxyphenol. 2-Polyprenyl-6-hydroxyphenol + S-Adenosyl-L-methionine <=> 2-Polyprenyl-6-methoxyphenol + S-Adenosyl-L-homocysteine (R08769, EC 2.1.1.222). Catalysed by 2-polyprenyl-6-hydroxyphenyl methylase / 3-demethylubiquinone-9 3-methyltransferase: MC1_05370.
6) 2-Polyprenyl-6-methoxyphenol <=> 2-Methoxy-6-all-trans-polyprenyl-1,4-benzoquinol. 2-Polyprenyl-6-methoxyphenol + Oxygen <=> 2-Methoxy-6-all-trans-polyprenyl-1,4-benzoquinol + H2O (R12658, EC 1.14.13.-). Catalysed by 2-octaprenyl-6-methoxyphenol hydroxylase: MC1_04775.
7) 2-Methoxy-6-all-trans-polyprenyl-1,4-benzoquinol <=> 5-Methoxy-2-methyl-3-(all-trans-polyprenyl)benzene-1,4-diol. S-Adenosyl-L-methionine + 2-Methoxy-6-all-trans-polyprenyl-1,4-benzoquinol <=> S-Adenosyl-L-homocysteine + 5-Methoxy-2-methyl-3-(all-trans-polyprenyl)benzene-1,4-diol (R09737, EC 2.1.1.201). Catalysed by demethylmenaquinone methyltransferase / 2-methoxy-6-polyprenyl-1,4-benzoquinol methylase: ubiE (MC1_05790).
8) 5-Methoxy-2-methyl-3-(all-trans-polyprenyl)benzene-1,4-diol <=> 3-Demethylubiquinol. 5-Methoxy-2-methyl-3-(all-trans-polyprenyl)benzene-1,4-diol + Reduced acceptor + Oxygen <=> 3-Demethylubiquinol + Acceptor + H2O (R12067, EC 1.14.99.60). Catalysed by 3-demethoxyubiquinol 3-hydroxylase: MC1_01355.
9) 3-Demethylubiquinol <=> Ubiquinol. S-Adenosyl-L-methionine + 3-Demethylubiquinol <=> S-Adenosyl-L-homocysteine + Ubiquinol (R12657, EC 2.1.1.64). Catalysed by 2-polyprenyl-6-hydroxyphenyl methylase / 3-demethylubiquinone-9 3-methyltransferase: MC1_05370.

## Heme biosynthesis, plants and bacteria, glutamate => heme (module M00121, partly present)
1) L-Glutamate <=> L-Glutamyl-tRNA(Glu). tRNA(Glu) + L-Glutamate + ATP <=> L-Glutamyl-tRNA(Glu) + Diphosphate + AMP (R05578, EC 6.1.1.17). Catalysed by glutamyl-tRNA synthetase: MC1_02520, gltX (MC1_05375).
2) L-Glutamyl-tRNA(Glu) <=> (S)-4-Amino-5-oxopentanoate. Reaction R04109. No gene is listed for this step.
3) (S)-4-Amino-5-oxopentanoate <=> 5-Aminolevulinate. Reaction R02272. No gene is listed for this step.
4) 5-Aminolevulinate <=> Porphobilinogen. 2 5-Aminolevulinate <=> Porphobilinogen + 2 H2O (R00036, EC 4.2.1.24). Catalysed by porphobilinogen synthase: MC1_04485.
5) Porphobilinogen <=> Hydroxymethylbilane. 4 Porphobilinogen + H2O <=> Hydroxymethylbilane + 4 Ammonia (R00084, EC 2.5.1.61). Catalysed by hydroxymethylbilane synthase: hemC (MC1_04290).
6) Hydroxymethylbilane <=> Uroporphyrinogen III. Reaction R03165. No gene is listed for this step.
7) Uroporphyrinogen III <=> Coproporphyrinogen III. Uroporphyrinogen III <=> Coproporphyrinogen III + 4 CO2 (R03197, EC 4.1.1.37). Catalysed by uroporphyrinogen decarboxylase: hemE (MC1_00015).
8) Coproporphyrinogen III <=> Protoporphyrinogen IX. Coproporphyrinogen III + Oxygen <=> Protoporphyrinogen IX + 2 CO2 + 2 H2O (R03220, EC 1.3.3.3). Catalysed by coproporphyrinogen III oxidase: MC1_07565.
9) Protoporphyrinogen IX <=> Protoporphyrin. Protoporphyrinogen IX + 3 Acceptor <=> Protoporphyrin + 3 Reduced acceptor (R12605, EC 1.3.99.-). Catalysed by protoporphyrinogen IX oxidase: MC1_00005.
10) Protoporphyrin <=> Heme. Protoporphyrin + Fe2+ <=> Heme + 2 H+ (R00310, EC 4.98.1.1). Catalysed by protoporphyrin/coproporphyrin ferrochelatase: hemH (MC1_00010).

## CMP-KDO biosynthesis, ribulose-5P => CMP-KDO (module M00063, partly present)
1) D-Ribulose 5-phosphate <=> D-Arabinose 5-phosphate. D-Arabinose 5-phosphate <=> D-Ribulose 5-phosphate (R01530, EC 5.3.1.13). Catalysed by arabinose-5-phosphate isomerase: MC1_03715.
2) D-Arabinose 5-phosphate <=> 3-Deoxy-D-manno-octulosonate 8-phosphate. 3-Deoxy-D-manno-octulosonate 8-phosphate + Orthophosphate <=> Phosphoenolpyruvate + D-Arabinose 5-phosphate + H2O (R03254, EC 2.5.1.55). Catalysed by 2-dehydro-3-deoxyphosphooctonate aldolase (KDO 8-P synthase): MC1_00540.
3) 3-Deoxy-D-manno-octulosonate 8-phosphate <=> 3-Deoxy-D-manno-octulosonate. Reaction R03350. No gene is listed for this step.
4) 3-Deoxy-D-manno-octulosonate <=> CMP-3-deoxy-D-manno-octulosonate. CTP + 3-Deoxy-D-manno-octulosonate <=> Diphosphate + CMP-3-deoxy-D-manno-octulosonate (R03351, EC 2.7.7.38). Catalysed by 3-deoxy-manno-octulosonate cytidylyltransferase (CMP-KDO synthetase): MC1_02965.

## C1-unit interconversion, prokaryotes (module M00140, partly present)
1) Tetrahydrofolate <=> 5,10-Methylenetetrahydrofolate. 5,10-Methylenetetrahydrofolate + Glycine + H2O <=> Tetrahydrofolate + L-Serine (R00945, EC 2.1.2.1). Catalysed by glycine hydroxymethyltransferase: glyA (MC1_06390).
2) 5,10-Methylenetetrahydrofolate <=> 5,10-Methenyltetrahydrofolate. 5,10-Methylenetetrahydrofolate + NADP+ <=> 5,10-Methenyltetrahydrofolate + NADPH (R01220, EC 1.5.1.5). Catalysed by methylenetetrahydrofolate dehydrogenase (NADP+) / methenyltetrahydrofolate cyclohydrolase: MC1_03590.
3) 5,10-Methenyltetrahydrofolate <=> 10-Formyltetrahydrofolate. 5,10-Methenyltetrahydrofolate + H2O <=> 10-Formyltetrahydrofolate + H+ (R01655, EC 3.5.4.9). Catalysed by methylenetetrahydrofolate dehydrogenase (NADP+) / methenyltetrahydrofolate cyclohydrolase: MC1_03590.
4) 10-Formyltetrahydrofolate <=> Tetrahydrofolate. Reaction R00943. No gene is listed for this step.

## Fatty acid biosynthesis, initiation (module M00082, partly present)
1) Acetyl-CoA <=> Malonyl-CoA. Reaction R00742. No gene is listed for this step.
2) Malonyl-CoA <=> Malonyl-[acyl-carrier protein]. Malonyl-CoA + Acyl-carrier protein <=> CoA + Malonyl-[acyl-carrier protein] (R01626, EC 2.3.1.39). Catalysed by [acyl-carrier-protein] S-malonyltransferase: MC1_06240.
3) From the substrate of step 1: Acetyl-CoA <=> Acetyl-[acyl-carrier protein]. Reaction R01624. No gene is listed for this step.
4) Acetyl-[acyl-carrier protein] + Malonyl-[acyl-carrier protein] <=> Acetoacetyl-[acp]. Reaction R04355 (MC1_06570), as in step 1 of module M00083.
  Alternative to steps 3-4: Acetyl-CoA + Malonyl-[acyl-carrier protein] <=> Acetoacetyl-[acp]. Acetyl-CoA + Malonyl-[acyl-carrier protein] <=> Acetoacetyl-[acp] + CoA + CO2 (R10707, EC 2.3.1.180). Catalysed by 3-oxoacyl-[acyl-carrier-protein] synthase III: MC1_06640.

## Adenine ribonucleotide biosynthesis, IMP => ADP,ATP (module M00049, partly present)
1) IMP <=> N6-(1,2-Dicarboxyethyl)-AMP. Reaction R01135. No gene is listed for this step.
2) N6-(1,2-Dicarboxyethyl)-AMP <=> AMP. Reaction R01083. No gene is listed for this step.
3) AMP <=> ADP. ATP + AMP <=> 2 ADP (R00127, EC 2.7.4.3). Catalysed by adenylate kinase: adk (MC1_05515).
4) ADP <=> ATP. ATP + NDP <=> ADP + Nucleoside triphosphate (R00331, EC 2.7.4.6). Catalysed by nucleoside-diphosphate kinase: ndk.

## Guanine ribonucleotide biosynthesis, IMP => GDP,GTP (module M00050, partly present)
1) IMP <=> Xanthosine 5'-phosphate. Reaction R01130. No gene is listed for this step.
2) Xanthosine 5'-phosphate <=> GMP. Reaction R01230 or R01231. No gene is listed for this step.
3) GMP <=> GDP. ATP + GMP <=> ADP + GDP (R00332, EC 2.7.4.8). Catalysed by guanylate kinase: gmk (MC1_06605).
4) GDP <=> GTP. ATP + GDP <=> ADP + GTP (R00330, EC 2.7.4.6). Catalysed by nucleoside-diphosphate kinase: ndk.

## GDP-Man biosynthesis, Man => GDP-Man (module M01015, partly present)
1) D-Mannose <=> D-Mannose 6-phosphate. Reaction R01326. No gene is listed for this step.
2) D-Mannose 6-phosphate <=> D-Mannose 1-phosphate (R01818, EC 5.4.2.8). Catalysed by phosphomannomutase: MC1_03690.
3) D-Mannose 1-phosphate <=> GDP-mannose. GTP + D-Mannose 1-phosphate <=> Diphosphate + GDP-mannose (R00885, EC 2.7.7.13). Catalysed by mannose-1-phosphate guanylyltransferase: MC1_05800.

## Further reactions
  3-Oxohexanoyl-CoA <=> Butanoyl-CoA + Acetyl-CoA. Acetyl-CoA + Butanoyl-CoA <=> CoA + 3-Oxohexanoyl-CoA (R01177, EC 2.3.1.9). Catalysed by acetyl-CoA C-acetyltransferase: MC1_06330.
  Acetoacetyl-CoA <=> Acetyl-CoA. 2 Acetyl-CoA <=> CoA + Acetoacetyl-CoA (R00238, EC 2.3.1.9). Catalysed by acetyl-CoA C-acetyltransferase: MC1_06330.
  Propanoyl-CoA <=> (S)-Methylmalonyl-CoA. ATP + Propanoyl-CoA + HCO3- <=> ADP + Orthophosphate + (S)-Methylmalonyl-CoA (R01859, EC 6.4.1.3). Catalysed by propionyl-CoA carboxylase alpha subunit: MC1_05340; propionyl-CoA carboxylase beta subunit: MC1_05345.
  Acetoacetyl-CoA <=> (R)-3-Hydroxybutanoyl-CoA. (R)-3-Hydroxybutanoyl-CoA + NADP+ <=> Acetoacetyl-CoA + NADPH + H+ (R01977, EC 1.1.1.36). Catalysed by acetoacetyl-CoA reductase: MC1_00340.
  D-Ribose 5-phosphate <=> D-Ribulose 5-phosphate (R01056, EC 5.3.1.6). Catalysed by ribose 5-phosphate isomerase B: MC1_02265.
  5'-Methylthioadenosine <=> S-Methyl-5-thio-D-ribose 1-phosphate. 5'-Methylthioadenosine + Orthophosphate <=> Adenine + S-Methyl-5-thio-D-ribose 1-phosphate (R01402, EC 2.4.2.28). Catalysed by purine-nucleoside/S-methyl-5'-thioadenosine phosphorylase / adenosine deaminase: MC1_03760.
  1-(5-Phospho-D-ribosyl)-5-amino-4-imidazolecarboxylate <=> 1-(5'-Phosphoribosyl)-5-amino-4-(N-succinocarboxamide)-imidazole. ATP + 1-(5-Phospho-D-ribosyl)-5-amino-4-imidazolecarboxylate + L-Aspartate <=> ADP + Orthophosphate + 1-(5'-Phosphoribosyl)-5-amino-4-(N-succinocarboxamide)-imidazole (R04591, EC 6.3.2.6). Catalysed by phosphoribosylaminoimidazole-succinocarboxamide synthase: MC1_01655.
  trans-Anhydromevalonate 5-phosphate <=> Isopentenyl phosphate. trans-Anhydromevalonate 5-phosphate <=> Isopentenyl phosphate + CO2 (R12895, EC 4.1.1.126). Catalysed by flavin prenyltransferase: MC1_04505.
  Isopentenyl diphosphate <=> Dimethylallyl diphosphate (R01123, EC 5.3.3.2). Catalysed by isopentenyl-diphosphate Delta-isomerase: MC1_04100.
  3-Methyl-2-oxobutanoic acid <=> L-Valine. L-Valine + 2-Oxoglutarate <=> 3-Methyl-2-oxobutanoic acid + L-Glutamate (R01214, EC 2.6.1.42). Catalysed by branched-chain amino acid aminotransferase: MC1_03355.
  (S)-3-Methyl-2-oxopentanoic acid <=> L-Isoleucine. L-Isoleucine + 2-Oxoglutarate <=> (S)-3-Methyl-2-oxopentanoic acid + L-Glutamate (R02199, EC 2.6.1.42). Catalysed by branched-chain amino acid aminotransferase: MC1_03355.
  Glycine <=> Ammonia. Glycine + Tetrahydrofolate + NAD+ <=> 5,10-Methylenetetrahydrofolate + Ammonia + CO2 + NADH + H+ (R01221, EC 1.4.1.27). Catalysed by dihydrolipoyl dehydrogenase: MC1_04350, MC1_06830.
  Guanosine <=> alpha-D-Ribose 1-phosphate. Guanosine + Orthophosphate <=> Guanine + alpha-D-Ribose 1-phosphate (R02147, EC 2.4.2.1). Catalysed by purine-nucleoside/S-methyl-5'-thioadenosine phosphorylase / adenosine deaminase: MC1_03760.
  Demethylmenaquinol <=> Menaquinol. Demethylmenaquinol + S-Adenosyl-L-methionine <=> Menaquinol + S-Adenosyl-L-homocysteine (R09736, EC 2.1.1.163). Catalysed by demethylmenaquinone methyltransferase / 2-methoxy-6-polyprenyl-1,4-benzoquinol methylase: ubiE.
  UDP-glucose <=> UDP-glucuronate. UDP-glucose + H2O + 2 NAD+ <=> UDP-glucuronate + 2 NADH + 2 H+ (R00286, EC 1.1.1.22). Catalysed by UDPglucose 6-dehydrogenase: MC1_06695.
  Coproporphyrin III <=> Fe-coproporphyrin III. Fe-coproporphyrin III + 2 H+ <=> Coproporphyrin III + Fe2+ (R11329, EC 4.99.1.9). Catalysed by protoporphyrin/coproporphyrin ferrochelatase: hemH.
  (Z)-But-2-ene-1,2,3-tricarboxylate <=> (2S,3R)-3-Hydroxybutane-1,2,3-tricarboxylate. (2S,3R)-3-Hydroxybutane-1,2,3-tricarboxylate <=> (Z)-But-2-ene-1,2,3-tricarboxylate + H2O (R04425, EC 4.2.1.99). Catalysed by aconitate hydratase A / 2-methylisocitrate dehydratase: MC1_06800.
  L-Leucine <=> 4-Methyl-2-oxopentanoate. L-Leucine + 2-Oxoglutarate <=> 4-Methyl-2-oxopentanoate + L-Glutamate (R01090, EC 2.6.1.42). Catalysed by branched-chain amino acid aminotransferase: MC1_03355.
  Oxaloacetate <=> L-Aspartate. L-Aspartate + 2-Oxoglutarate <=> Oxaloacetate + L-Glutamate (R00355, EC 2.6.1.1). Catalysed by aspartate aminotransferase: MC1_00690.
  Glycine <=> 5-Aminolevulinate. Succinyl-CoA + Glycine <=> 5-Aminolevulinate + CoA + CO2 (R00830, EC 2.3.1.37). Catalysed by 5-aminolevulinate synthase: MC1_07190.
  N-Acetyl-L-glutamate <=> N-Acetyl-L-glutamate 5-phosphate. ATP + N-Acetyl-L-glutamate <=> ADP + N-Acetyl-L-glutamate 5-phosphate (R02649, EC 2.7.2.8). Catalysed by acetylglutamate kinase: MC1_00785.
  Anthraniloyl-CoA <=> 2-Methylquinolin-4-ol. Anthraniloyl-CoA + 2 Malonyl-CoA <=> 2-Methylquinolin-4-ol + 3 CO2 + 3 CoA (R12049, EC 2.3.1.-). Catalysed by acyl carrier protein: acpP (MC1_06565).
  Adenosine <=> Inosine. Adenosine + H2O <=> Inosine + Ammonia (R01560, EC 3.5.4.4). Catalysed by purine-nucleoside/S-methyl-5'-thioadenosine phosphorylase / adenosine deaminase: MC1_03760.
  Inosine <=> Hypoxanthine. Inosine + Orthophosphate <=> Hypoxanthine + alpha-D-Ribose 1-phosphate (R01863, EC 2.4.2.1). Catalysed by purine-nucleoside/S-methyl-5'-thioadenosine phosphorylase / adenosine deaminase: MC1_03760.
  7,8-Dihydroneopterin 3'-triphosphate <=> 6-Pyruvoyltetrahydropterin. 7,8-Dihydroneopterin 3'-triphosphate <=> 6-Pyruvoyltetrahydropterin + Triphosphate (R04286, EC 4.2.3.12). Catalysed by 6-pyruvoyltetrahydropterin/6-carboxytetrahydropterin synthase: MC1_01280.
  N-Acetyl-alpha-D-glucosamine 1-phosphate <=> UDP-N-acetyl-alpha-D-glucosamine. UTP + N-Acetyl-alpha-D-glucosamine 1-phosphate <=> Diphosphate + UDP-N-acetyl-alpha-D-glucosamine (R00416, EC 2.7.7.23). Catalysed by UDP-N-acetylglucosamine pyrophosphorylase: MC1_04410.
  UDP-N-acetyl-alpha-D-glucosamine <=> UDP-N-acetyl-3-(1-carboxyvinyl)-D-glucosamine. Phosphoenolpyruvate + UDP-N-acetyl-alpha-D-glucosamine <=> UDP-N-acetyl-3-(1-carboxyvinyl)-D-glucosamine + Orthophosphate (R00660, EC 2.5.1.7). Catalysed by UDP-N-acetylglucosamine 1-carboxyvinyltransferase: MC1_04960.
  UDP-N-acetyl-3-(1-carboxyvinyl)-D-glucosamine <=> UDP-N-acetylmuramate. UDP-N-acetylmuramate + NAD+ <=> UDP-N-acetyl-3-(1-carboxyvinyl)-D-glucosamine + NADH + H+ (R03191, EC 1.3.1.98). Catalysed by UDP-N-acetylmuramate dehydrogenase: murB (MC1_01865).
  UDP-N-acetyl-3-(1-carboxyvinyl)-D-glucosamine <=> UDP-N-acetylmuramate. UDP-N-acetylmuramate + NADP+ <=> UDP-N-acetyl-3-(1-carboxyvinyl)-D-glucosamine + NADPH + H+ (R03192, EC 1.3.1.98). Catalysed by UDP-N-acetylmuramate dehydrogenase: murB.
  Ammonia <=> L-Glutamine. ATP + L-Glutamate + Ammonia <=> ADP + Orthophosphate + L-Glutamine (R00253, EC 6.3.1.2). Catalysed by glutamine synthetase: MC1_03755.
  (2R)-3-Sulfolactate <=> 3-Sulfopyruvate. (2R)-3-Sulfolactate + NAD+ <=> 3-Sulfopyruvate + NADH + H+ (R07136, EC 1.1.1.37). Catalysed by malate dehydrogenase: MC1_02935.
  L-Tyrosine <=> 3-(4-Hydroxyphenyl)pyruvate. L-Tyrosine + 2-Oxoglutarate <=> 3-(4-Hydroxyphenyl)pyruvate + L-Glutamate (R00734, EC 2.6.1.1). Catalysed by aspartate aminotransferase: MC1_00690.
  Dephospho-CoA <=> CoA. ATP + Dephospho-CoA <=> ADP + CoA (R00130, EC 2.7.1.24). Catalysed by dephospho-CoA kinase: coaE (MC1_06205).
  1D-myo-Inositol 3-phosphate <=> myo-Inositol. 1D-myo-Inositol 3-phosphate + H2O <=> myo-Inositol + Orthophosphate (R01187, EC 3.1.3.25). Catalysed by myo-inositol-1(or 4)-monophosphatase: MC1_01815.
  Dihydrolipoylprotein <=> Lipoylprotein. Dihydrolipoylprotein + NAD+ <=> Lipoylprotein + NADH + H+ (R03815, EC 1.8.1.4). Catalysed by dihydrolipoyl dehydrogenase: MC1_04350, MC1_06830.
  UDP-alpha-D-galactose <=> UDP-glucose. UDP-glucose <=> UDP-alpha-D-galactose (R00291, EC 5.1.3.2). Catalysed by UDP-glucose 4-epimerase: MC1_02585.
  1-Acyl-sn-glycerol 3-phosphate <=> Phosphatidate. Phosphatidate + CoA <=> 1-Acyl-sn-glycerol 3-phosphate + Acyl-CoA (R02241, EC 2.3.1.51). Catalysed by 1-acyl-sn-glycerol-3-phosphate acyltransferase: MC1_04265.
  dTDP-4-dehydro-beta-L-rhamnose <=> dTDP-L-rhamnose. dTDP-L-rhamnose + NADP+ <=> dTDP-4-dehydro-beta-L-rhamnose + NADPH + H+ (R02777, EC 1.1.1.133). Catalysed by dTDP-4-dehydrorhamnose reductase: MC1_02580.
  UDP-2-acetamido-2,6-dideoxy-beta-L-talose <=> UDP-N-acetyl-beta-L-fucosamine (R10676, EC 5.1.3.28). Catalysed by UDP-N-acetyl-L-fucosamine synthase: MC1_02590.
  Phenylpyruvate <=> L-Phenylalanine. L-Phenylalanine + 2-Oxoglutarate <=> Phenylpyruvate + L-Glutamate (R00694, EC 2.6.1.1). Catalysed by aspartate aminotransferase: MC1_00690.
  Ubiquinone + NADH + H+ => Ubiquinol + NAD+. Ubiquinone + NADH + H+ + 4 H+ <=> Ubiquinol + NAD+ + 4 H+ (R11945, EC 7.1.1.2). Catalysed by NADH-quinone oxidoreductase subunit A: MC1_02745; NADH-quinone oxidoreductase subunit B: MC1_02740; NADH-quinone oxidoreductase subunit C: MC1_02735; NADH-quinone oxidoreductase subunit D: MC1_02730; NADH-quinone oxidoreductase subunit E: MC1_02720; NADH-quinone oxidoreductase subunit F: MC1_00880; NADH-quinone oxidoreductase subunit G: MC1_06790; NADH-quinone oxidoreductase subunit H: MC1_06785; NADH-quinone oxidoreductase subunit I: MC1_06780; NADH-quinone oxidoreductase subunit J: MC1_06755; NADH-quinone oxidoreductase subunit K: MC1_06760; NADH-quinone oxidoreductase subunit L: MC1_06765; NADH-quinone oxidoreductase subunit M: MC1_06770; NADH-quinone oxidoreductase subunit N: MC1_04475.
  D-Ribose 5-phosphate <=> 5-Phospho-alpha-D-ribose 1-diphosphate. ATP + D-Ribose 5-phosphate <=> AMP + 5-Phospho-alpha-D-ribose 1-diphosphate (R01049, EC 2.7.6.1). Catalysed by ribose-phosphate pyrophosphokinase: MC1_00710.
  2-Oxoadipate <=> Glutaryl-CoA. 2-Oxoadipate + CoA + NAD+ <=> Glutaryl-CoA + CO2 + NADH + H+ (R01933, EC 1.2.1.-). Catalysed by dihydrolipoyl dehydrogenase: MC1_04350, MC1_06830; 2-oxoglutarate dehydrogenase E2 component (dihydrolipoamide succinyltransferase): MC1_01285.
